Polyketide sugar unit biosynthesis in Klebsiella pneumoniae subsp. pneumoniae (strain ATCC 700721 / MGH 78578)
Subsystem of Path2Models BMID000000140525, a genome-scale metabolic model of Klebsiella pneumoniae subsp. pneumoniae (strain ATCC 700721 / MGH 78578). It holds 4 reactions and 10 genes.
The model assigns no subsystems; reactions are grouped by the KEGG pathway of their KEGG reaction, so a group may be only a fragment of its pathway. Arrows are two-way because the pipeline did not curate directions.

1. dTDP-6-deoxy-L-talose:NADP+ 4-oxidoreductase, EC 1.1.1.133, 1.1.1.134
   H(+) + dTDP-4-dehydro-6-deoxy-L-mannose(2-) + NADPH <-> NADP(+) + dTDP-6-deoxy-beta-L-mannose  (intracellular)
   Genes: KPN_02489 or KPN_02495

2. dTDP-4-dehydro-6-deoxy-D-glucose 3,5-epimerase, EC 5.1.3.13
   dTDP-4-dehydro-6-deoxy-L-mannose(2-) <-> dTDP-4-dehydro-6-deoxy-alpha-D-glucose  (intracellular)
   Genes: KPN_02488 or KPN_02494

3. dTDPglucose 4,6-hydro-lyase, EC 4.2.1.46
   H2O + dTDP-4-dehydro-6-deoxy-alpha-D-glucose <-> dTDP-alpha-D-glucose  (intracellular)
   Genes: KPN_02491 or KPN_02497 or KPN_04288

4. dTTP:alpha-D-glucose-1-phosphate thymidylyltransferase, EC 2.7.7.24, 2.7.7.33
   H(+) + diphosphate(3-) + dTDP-alpha-D-glucose <-> H(+) + dTTP(3-) + alpha-D-glucose 1-phosphate(2-)  (intracellular)
   Genes: KPN_02490 or KPN_02496 or KPN_04289